Metabolic pathways - Ruminiclostridium papyrosolvens (part 5 of 6)
KEGG pathway rpay01100
Organism: Ruminiclostridium papyrosolvens (Prokaryotes > Bacteria > Clostridia > Ruminiclostridium)
Projected from a reference pathway through KEGG orthologs, so not all of it need apply to this organism.

Further reactions:
- Glyoxylate <=> Glycolate. Glycolate + NAD+ <=> Glyoxylate + NADH + H+ (R00717, EC 1.1.1.29). Catalysed by glycerate dehydrogenase: P0092_21615.
- 5'-Methylthioadenosine <=> 5'-S-Methyl-5'-thioinosine. 5'-Methylthioadenosine + H2O <=> 5'-S-Methyl-5'-thioinosine + Ammonia (R09660, EC 3.5.4.31). Catalysed by 5-methylthioadenosine/S-adenosylhomocysteine deaminase: P0092_14435.
- 2-Phenylacetamide <=> Phenylacetic acid. 2-Phenylacetamide + H2O <=> Phenylacetic acid + Ammonia (R02540, EC 3.5.1.4). Catalysed by amidase: P0092_18955.
- L-Phenylalanine <=> N-Acetyl-L-phenylalanine. Acetyl-CoA + L-Phenylalanine <=> CoA + N-Acetyl-L-phenylalanine (R00693, EC 2.3.1.53). Catalysed by L-phenylalanine/L-methionine N-acetyltransferase: P0092_10060.
- Mandelonitrile <=> Prunasin. Prunasin + H2O <=> Mandelonitrile + D-Glucose (R02558, EC 3.2.1.21). Catalysed by beta-glucosidase: P0092_01105, P0092_04490, P0092_21510; beta-glucosidase: P0092_02145.
- Prunasin <=> Amygdalin. Prunasin + D-Glucose <=> Amygdalin + H2O (R02985, EC 3.2.1.21). Catalysed by beta-glucosidase: P0092_01105, P0092_04490, P0092_21510; beta-glucosidase: P0092_02145.
- Quercetin <=> Isoquercitrin. Isoquercitrin + H2O <=> Quercetin + beta-D-Glucose (R13065, EC 3.2.1.21). Catalysed by beta-glucosidase: P0092_01105, P0092_04490, P0092_21510; beta-glucosidase: P0092_02145.
- Taxifolin <=> Quercetin. Quercetin <=> Taxifolin (R13067). Catalysed by flavone/flavonol reductase: P0092_03215.
- Glycerone phosphate <=> Methylglyoxal. Glycerone phosphate <=> Methylglyoxal + Orthophosphate (R01016, EC 4.2.3.3). Catalysed by methylglyoxal synthase: P0092_03925, P0092_06520.
- D-Fructose 6-phosphate <=> D-Fructose 1,6-bisphosphate. Diphosphate + D-Fructose 6-phosphate <=> Orthophosphate + D-Fructose 1,6-bisphosphate (R00764, EC 2.7.1.90). Catalysed by ATP-dependent phosphofructokinase / diphosphate-dependent phosphofructokinase: P0092_15040.
- D-Ribulose 5-phosphate <=> D-Ribulose. ATP + D-Ribulose <=> ADP + D-Ribulose 5-phosphate (R01526, EC 2.7.1.16). Catalysed by L-ribulokinase: P0092_17435; ribulokinase: P0092_06360.
- GTP <=> GMP. GTP + H2O <=> GMP + Diphosphate (R00426, EC 3.6.1.9). Catalysed by nucleoside triphosphate diphosphatase: mazG.
- GTP <=> Guanosine 3'-diphosphate 5'-triphosphate. ATP + GTP <=> AMP + Guanosine 3'-diphosphate 5'-triphosphate (R00429, EC 2.7.6.5). Catalysed by GTP diphosphokinase / guanosine-3',5'-bis(diphosphate) 3'-diphosphatase: P0092_13245; GTP pyrophosphokinase: P0092_20845.
- Guanosine 3',5'-bis(diphosphate) <=> GDP. Guanosine 3',5'-bis(diphosphate) + H2O <=> GDP + Diphosphate (R00336, EC 3.1.7.2). Catalysed by GTP diphosphokinase / guanosine-3',5'-bis(diphosphate) 3'-diphosphatase: P0092_13245.
- GDP <=> GTP. GTP + Pyruvate <=> GDP + Phosphoenolpyruvate (R00430, EC 2.7.1.40). Catalysed by pyruvate kinase: pyk.
- GMP <=> Guanosine. ATP + Guanosine <=> ADP + GMP (R01228, EC 2.7.1.73). Catalysed by nucleoside kinase: P0092_17380.
- Guanine <=> GMP. GMP + Diphosphate <=> Guanine + 5-Phospho-alpha-D-ribose 1-diphosphate (R01229, EC 2.4.2.22, 2.4.2.8). Catalysed by hypoxanthine phosphoribosyltransferase: hpt (P0092_00390); xanthine phosphoribosyltransferase: P0092_06605.
- Xanthine <=> Xanthosine 5'-phosphate. Xanthosine 5'-phosphate + Diphosphate <=> Xanthine + 5-Phospho-alpha-D-ribose 1-diphosphate (R02142, EC 2.4.2.22, 2.4.2.8). Catalysed by hypoxanthine phosphoribosyltransferase: hpt; xanthine phosphoribosyltransferase: P0092_06605.
- Xanthosine 5'-phosphate <=> Xanthosine. Xanthosine 5'-phosphate + H2O <=> Xanthosine + Orthophosphate (R02719, EC 3.1.3.5). Catalysed by 5'-nucleotidase / UDP-sugar diphosphatase: P0092_04075, P0092_05335, P0092_16590.
- Xanthosine <=> Xanthine. Xanthosine + Orthophosphate <=> Xanthine + alpha-D-Ribose 1-phosphate (R02297, EC 2.4.2.1). Catalysed by purine-nucleoside phosphorylase: deoD.
- dGTP <=> dGMP. dGTP + H2O <=> dGMP + Diphosphate (R01855, EC 3.6.1.-). Catalysed by XTP/dITP diphosphohydrolase: P0092_06130.
- dGTP <=> Deoxyguanosine. dGTP + H2O <=> Deoxyguanosine + Triphosphate (R01856, EC 3.1.5.1). Catalysed by dGTPase: dgt (P0092_10035), P0092_12465.
- Deoxyguanosine <=> dGMP. dGMP + H2O <=> Deoxyguanosine + Orthophosphate (R01968, EC 3.1.3.5, 3.1.3.89). Catalysed by 5'-deoxynucleotidase: yfbR (P0092_12460); 5'-nucleotidase / UDP-sugar diphosphatase: P0092_04075, P0092_05335, P0092_16590.
- Deoxyguanosine <=> Guanine. Deoxyguanosine + Orthophosphate <=> Guanine + 2-Deoxy-D-ribose 1-phosphate (R01969, EC 2.4.2.1). Catalysed by purine-nucleoside phosphorylase: deoD.
- GTP <=> dGTP. GTP + Formate <=> dGTP + CO2 + H2O (R11633, EC 1.1.98.6). Catalysed by ribonucleoside-triphosphate reductase (formate): P0092_10275.
- Dihydrofolate <=> Folate. Dihydrofolate + NAD+ <=> Folate + NADH + H+ (R02235, EC 1.5.1.3). Catalysed by dihydrofolate reductase: P0092_05705.
- Folate <=> Tetrahydrofolate. Tetrahydrofolate + 2 NAD+ <=> Folate + 2 NADH + 2 H+ (R00937, EC 1.5.1.3). Catalysed by dihydrofolate reductase: P0092_05705.
- Folinic acid <=> 5,10-Methenyltetrahydrofolate. ATP + Folinic acid + H+ <=> ADP + Orthophosphate + 5,10-Methenyltetrahydrofolate (R02301, EC 6.3.3.2). Catalysed by 5-formyltetrahydrofolate cyclo-ligase: P0092_14420.
- Tetrahydrofolate <=> 10-Formyltetrahydrofolate. L-Methionyl-tRNA + 10-Formyltetrahydrofolate <=> Tetrahydrofolate + N-Formylmethionyl-tRNA (R03940, EC 2.1.2.9). Catalysed by methionyl-tRNA formyltransferase: fmt (P0092_10670).
- Tetrahydrofolate <=> 5,10-Methenyltetrahydrofolate. 5'-Phosphoribosylglycinamide + 5,10-Methenyltetrahydrofolate + H2O <=> 5'-Phosphoribosyl-N-formylglycinamide + Tetrahydrofolate (R04326, EC 2.1.2.2). Catalysed by phosphoribosylglycinamide formyltransferase 1: purN.
- Folate <=> Tetrahydrofolate. Tetrahydrofolate + 2 NADP+ <=> Folate + 2 NADPH + 2 H+ (R00940, EC 1.5.1.3). Catalysed by dihydrofolate reductase: P0092_05705.
- Dihydrofolate <=> Folate. Dihydrofolate + NADP+ <=> Folate + NADPH + H+ (R02236, EC 1.5.1.3). Catalysed by dihydrofolate reductase: P0092_05705.
- L-Methionine <=> Methanethiol. O-Acetyl-L-homoserine + Methanethiol <=> L-Methionine + Acetate (R00651, EC 2.5.1.49). Catalysed by O-acetylhomoserine (thiol)-lyase: P0092_13310, P0092_21005.
- P1,P4-Bis(5'-adenosyl)tetraphosphate <=> ADP. P1,P4-Bis(5'-adenosyl)tetraphosphate + H2O <=> 2 ADP (R00125, EC 3.6.1.41). Catalysed by bis(5'-nucleosyl)-tetraphosphatase (symmetrical): yqeK (P0092_06235).
- Adenosine <=> Adenine. Adenosine + Orthophosphate <=> Adenine + alpha-D-Ribose 1-phosphate (R01561, EC 2.4.2.1). Catalysed by purine-nucleoside phosphorylase: deoD; purine-nucleoside/S-methyl-5'-thioadenosine phosphorylase / adenosine deaminase: pgeF.
- AMP <=> Adenine. AMP + Diphosphate <=> Adenine + 5-Phospho-alpha-D-ribose 1-diphosphate (R00190, EC 2.4.2.7). Catalysed by adenine phosphoribosyltransferase: P0092_13250.
- ATP <=> AMP. ATP + H2O <=> AMP + Diphosphate (R00087, EC 3.6.1.9). Catalysed by nucleoside triphosphate diphosphatase: mazG.
- dATP <=> dADP. dATP + Pyruvate <=> dADP + Phosphoenolpyruvate (R01138, EC 2.7.1.40). Catalysed by pyruvate kinase: pyk.
- dADP <=> dAMP. ATP + dAMP <=> ADP + dADP (R01547, EC 2.7.4.3). Catalysed by adenylate kinase: P0092_02415.
- dAMP <=> Deoxyadenosine. dAMP + H2O <=> Deoxyadenosine + Orthophosphate (R02088, EC 3.1.3.5, 3.1.3.89). Catalysed by 5'-deoxynucleotidase: yfbR; 5'-nucleotidase / UDP-sugar diphosphatase: P0092_04075, P0092_05335, P0092_16590.
- Deoxyadenosine <=> Adenine. Deoxyadenosine + Orthophosphate <=> Adenine + 2-Deoxy-D-ribose 1-phosphate (R02557, EC 2.4.2.1). Catalysed by purine-nucleoside phosphorylase: deoD.
- ATP <=> dATP. ATP + Formate <=> dATP + CO2 + H2O (R11634, EC 1.1.98.6). Catalysed by ribonucleoside-triphosphate reductase (formate): P0092_10275.
- L-Methionine <=> L-Methionine S-oxide. L-Methionine + Thioredoxin disulfide + H2O <=> L-Methionine S-oxide + Thioredoxin (R02025, EC 1.8.4.14). Catalysed by L-methionine (R)-S-oxide reductase: P0092_06320.
- Cob(I)yrinate a,c diamide <=> Adenosyl cobyrinate a,c diamide. Cob(I)yrinate a,c diamide + ATP <=> Adenosyl cobyrinate a,c diamide + Triphosphate (R05220, EC 2.5.1.17). Catalysed by cob(I)alamin adenosyltransferase: P0092_05830.
- 1-(5'-Phosphoribosyl)-5-amino-4-imidazolecarboxamide <=> 5-Amino-4-imidazolecarboxyamide. 1-(5'-Phosphoribosyl)-5-amino-4-imidazolecarboxamide + Diphosphate <=> 5-Amino-4-imidazolecarboxyamide + 5-Phospho-alpha-D-ribose 1-diphosphate (R04378, EC 2.4.2.7). Catalysed by adenine phosphoribosyltransferase: P0092_13250.
- IMP <=> Inosine. ATP + Inosine <=> ADP + IMP (R01131, EC 2.7.1.73). Catalysed by nucleoside kinase: P0092_17380.
- Hypoxanthine <=> Deoxyinosine. Deoxyinosine + Orthophosphate <=> Hypoxanthine + 2-Deoxy-D-ribose 1-phosphate (R02748, EC 2.4.2.1). Catalysed by purine-nucleoside phosphorylase: deoD.
- IMP <=> Hypoxanthine. IMP + Diphosphate <=> Hypoxanthine + 5-Phospho-alpha-D-ribose 1-diphosphate (R01132, EC 2.4.2.8). Catalysed by hypoxanthine phosphoribosyltransferase: hpt.
- Dimethylallyl diphosphate <=> tRNA containing 6-isopentenyladenosine. Dimethylallyl diphosphate + tRNA adenine <=> Diphosphate + tRNA containing 6-isopentenyladenosine (R01122, EC 2.5.1.75). Catalysed by tRNA dimethylallyltransferase: miaA (P0092_11845).
- 2-Oxobutanoate <=> Propanoyl-CoA. 2 Oxidized ferredoxin + 2-Oxobutanoate + CoA <=> 2 Reduced ferredoxin + Propanoyl-CoA + CO2 + 2 H+ (R01199, EC 1.2.7.1). Catalysed by pyruvate ferredoxin oxidoreductase alpha subunit: P0092_21640; pyruvate ferredoxin oxidoreductase beta subunit: P0092_21635; pyruvate ferredoxin oxidoreductase delta subunit: P0092_21645; pyruvate ferredoxin oxidoreductase gamma subunit: P0092_21650.
- 2-Oxobutanoate <=> Propanoyl-CoA. 2-Oxobutanoate + CoA <=> Propanoyl-CoA + Formate (R06987, EC 2.3.1.54). Catalysed by formate C-acetyltransferase: pflB.
- alpha-D-Glucose <=> D-Fructose (R00878, EC 5.3.1.5). Catalysed by xylose isomerase: xylA (P0092_21685).
- D-Fructose <=> D-Fructose 6-phosphate. ATP + D-Fructose <=> ADP + D-Fructose 6-phosphate (R00760, EC 2.7.1.1, 2.7.1.4). Catalysed by hexokinase: P0092_20815; fructokinase: P0092_18415.
- D-Fructose 1-phosphate <=> Glycerone phosphate. D-Fructose 1-phosphate <=> Glycerone phosphate + D-Glyceraldehyde (R02568, EC 4.1.2.13). Catalysed by fructose-bisphosphate aldolase, class II: fba.
- alpha-D-Glucose <=> beta-D-Glucose (R01602, EC 5.1.3.3). Catalysed by aldose 1-epimerase: P0092_06775.
- beta-D-Glucose <=> beta-D-Glucose 6-phosphate. ATP + beta-D-Glucose <=> ADP + beta-D-Glucose 6-phosphate (R01600, EC 2.7.1.1, 2.7.1.2). Catalysed by hexokinase: P0092_20815; glucokinase: P0092_10265, P0092_18395.
- alpha-D-Glucose <=> Dextrin. Dextrin + H2O <=> D-Glucose + Dextrin (R01791, EC 3.2.1.3). Catalysed by glucoamylase: P0092_01940.
- CTP <=> CMP. CTP + H2O <=> CMP + Diphosphate (R00515, EC 3.6.1.9, 3.6.1.-). Catalysed by nucleoside triphosphate diphosphatase: mazG; nucleoside triphosphate pyrophosphatase: P0092_03880.
- CMP <=> Cytidine. CMP + H2O <=> Cytidine + Orthophosphate (R00511, EC 3.1.3.5). Catalysed by 5'-nucleotidase / UDP-sugar diphosphatase: P0092_04075, P0092_05335, P0092_16590.
- Cytidine <=> Uridine. Cytidine + H2O <=> Uridine + Ammonia (R01878, EC 3.5.4.5). Catalysed by cytidine deaminase: cdd (P0092_09625).
- Cytidine <=> Cytosine. Cytidine + Orthophosphate <=> Cytosine + alpha-D-Ribose 1-phosphate (R02296, EC 2.4.2.2). Catalysed by pyrimidine-nucleoside phosphorylase: P0092_12155.
- CMP <=> Cytidine. ATP + Cytidine <=> ADP + CMP (R00513, EC 2.7.1.213, 2.7.1.48). Catalysed by uridine kinase: P0092_06810; nucleoside kinase: P0092_17380.
- CMP <=> Cytidine. UTP + Cytidine <=> UDP + CMP (R00516). Catalysed by uridine kinase: P0092_06810.
- CMP <=> Cytidine. GTP + Cytidine <=> GDP + CMP (R00517, EC 2.7.1.48). Catalysed by uridine kinase: P0092_06810.
- CMP <=> Cytidine. dATP + Cytidine <=> dADP + CMP (R01548). Catalysed by uridine kinase: P0092_06810.
- CMP <=> Cytidine. dGTP + Cytidine <=> dGDP + CMP (R02091). Catalysed by uridine kinase: P0092_06810.
- CMP <=> Cytidine. dCTP + Cytidine <=> dCDP + CMP (R02371). Catalysed by uridine kinase: P0092_06810.
- CMP <=> Cytidine. dUTP + Cytidine <=> dUDP + CMP (R02372). Catalysed by uridine kinase: P0092_06810.
- CDP <=> CMP. ATP + CMP <=> ADP + CDP (R00512, EC 2.7.4.25). Catalysed by CMP/dCMP kinase: cmk (P0092_12050).
- dUDP <=> dUMP. ATP + dUMP <=> ADP + dUDP (R02098, EC 2.7.4.9). Catalysed by dTMP kinase: tmk, P0092_04105, P0092_05385.
- dUMP <=> dCMP. dCMP + H2O <=> dUMP + Ammonia (R01663, EC 3.5.4.12). Catalysed by dCMP deaminase: P0092_01490.
- dUTP <=> UTP. UTP + Formate <=> dUTP + CO2 + H2O (R11635, EC 1.1.98.6). Catalysed by ribonucleoside-triphosphate reductase (formate): P0092_10275.
- CTP <=> dCTP. CTP + Formate <=> dCTP + CO2 + H2O (R11636, EC 1.1.98.6). Catalysed by ribonucleoside-triphosphate reductase (formate): P0092_10275.
- L-Lysine <=> (3S)-3,6-Diaminohexanoate (R00461, EC 5.4.3.2). Catalysed by lysine 2,3-aminomutase: ablA (P0092_11225).
- L-Serine <=> 5,10-Methylenetetrahydromethanopterin. L-Serine + 5,6,7,8-Tetrahydromethanopterin <=> 5,10-Methylenetetrahydromethanopterin + Glycine + H2O (R09099, EC 2.1.2.1). Catalysed by glycine hydroxymethyltransferase: P0092_11770.
- Chitin <=> N-Acetyl-D-glucosamine. Chitin + H2O <=> N-Acetyl-D-glucosamine + Chitin (R01206, EC 3.2.1.14). Catalysed by chitinase: P0092_10975.
- Chitin <=> Chitobiose. Chitin + H2O <=> Chitobiose + Chitin (R02334, EC 3.2.1.14). Catalysed by chitinase: P0092_10975.
- Chitobiose <=> N-Acetyl-D-glucosamine. Chitobiose + H2O <=> 2 N-Acetyl-D-glucosamine (R00022, EC 3.2.1.52). Catalysed by beta-N-acetylhexosaminidase: nagZ (P0092_01330).
- Chitobiose <=> N-Acetyl-alpha-D-glucosamine 1-phosphate. Chitobiose + Orthophosphate <=> N-Acetyl-D-glucosamine + N-Acetyl-alpha-D-glucosamine 1-phosphate (R09942, EC 2.4.1.280). Catalysed by N,N'-diacetylchitobiose phosphorylase: P0092_06830, P0092_21525.
- Hydroxyproline <=> L-1-Pyrroline-3-hydroxy-5-carboxylate. Hydroxyproline + NAD+ <=> L-1-Pyrroline-3-hydroxy-5-carboxylate + NADH + H+ (R03291, EC 1.5.1.2). Catalysed by pyrroline-5-carboxylate reductase: proC.
- Hydroxyproline <=> L-1-Pyrroline-3-hydroxy-5-carboxylate. Hydroxyproline + NADP+ <=> L-1-Pyrroline-3-hydroxy-5-carboxylate + NADPH + H+ (R03293, EC 1.5.1.2). Catalysed by pyrroline-5-carboxylate reductase: proC.
- alpha-D-Ribose 1-phosphate <=> D-Ribose 5-phosphate (R01057, EC 5.4.2.2, 5.4.2.7). Catalysed by phosphoglucomutase: P0092_06665; phosphopentomutase: P0092_20690.
- UMP <=> UTP. UTP + H2O <=> UMP + Diphosphate (R00662, EC 3.6.1.9, 3.6.1.-). Catalysed by nucleoside triphosphate diphosphatase: mazG; nucleoside triphosphate pyrophosphatase: P0092_03880.
- UMP <=> Uridine. UMP + H2O <=> Uridine + Orthophosphate (R00963, EC 3.1.3.5). Catalysed by 5'-nucleotidase / UDP-sugar diphosphatase: P0092_04075, P0092_05335, P0092_16590.
- UMP <=> Uracil. UMP + Diphosphate <=> Uracil + 5-Phospho-alpha-D-ribose 1-diphosphate (R00966, EC 2.4.2.9). Catalysed by uracil phosphoribosyltransferase: upp (P0092_01485); pyrimidine operon attenuation protein / uracil phosphoribosyltransferase: pyrR (P0092_09790).
- UMP <=> Uridine. UTP + Uridine <=> UDP + UMP (R00967). Catalysed by uridine kinase: P0092_06810.
- UMP <=> Uridine. GTP + Uridine <=> GDP + UMP (R00968, EC 2.7.1.48). Catalysed by uridine kinase: P0092_06810.
- UMP <=> Uridine. ITP + Uridine <=> IDP + UMP (R00970). Catalysed by uridine kinase: P0092_06810.
- UMP <=> Uridine. dGTP + Uridine <=> dGDP + UMP (R01880). Catalysed by uridine kinase: P0092_06810.
- UMP <=> Uridine. dTTP + Uridine <=> dTDP + UMP (R02097). Catalysed by uridine kinase: P0092_06810.
- UMP <=> Uridine. dCTP + Uridine <=> dCDP + UMP (R02327). Catalysed by uridine kinase: P0092_06810.
- UMP <=> Uridine. dUTP + Uridine <=> dUDP + UMP (R02332). Catalysed by uridine kinase: P0092_06810.
- Thiamin diphosphate <=> Thiamin monophosphate. Thiamin diphosphate + H2O <=> Thiamin monophosphate + Orthophosphate (R00615, EC 3.6.1.-). Catalysed by ribosome biogenesis GTPase / thiamine phosphate phosphatase: rsgA.
- Thiamin diphosphate <=> Thiamin triphosphate. Thiamin diphosphate + ADP <=> Thiamin triphosphate + AMP (R11319, EC 2.7.4.3). Catalysed by adenylate kinase: P0092_02415.
- Inositol 1-phosphate <=> myo-Inositol. Inositol 1-phosphate + H2O <=> myo-Inositol + Orthophosphate (R01185, EC 3.1.3.25). Catalysed by myo-inositol-1(or 4)-monophosphatase: P0092_04360.
- meso-2,6-Diaminoheptanedioate <=> UDP-N-acetylmuramoyl-L-alanyl-gamma-D-glutamyl-meso-2,6-diaminopimelate. ATP + UDP-N-acetylmuramoyl-L-alanyl-D-glutamate + meso-2,6-Diaminoheptanedioate <=> ADP + Orthophosphate + UDP-N-acetylmuramoyl-L-alanyl-gamma-D-glutamyl-meso-2,6-diaminopimelate (R02788, EC 6.3.2.13). Catalysed by UDP-N-acetylmuramoyl-L-alanyl-D-glutamate--2,6-diaminopimelate ligase: P0092_07695.
- UDP-N-acetylmuramoyl-L-alanyl-gamma-D-glutamyl-meso-2,6-diaminopimelate <=> UDP-N-acetylmuramoyl-L-alanyl-D-glutamyl-6-carboxy-L-lysyl-D-alanyl-D-alanine. ATP + UDP-N-acetylmuramoyl-L-alanyl-gamma-D-glutamyl-meso-2,6-diaminopimelate + D-Alanyl-D-alanine <=> ADP + Orthophosphate + UDP-N-acetylmuramoyl-L-alanyl-D-glutamyl-6-carboxy-L-lysyl-D-alanyl-D-alanine (R04617, EC 6.3.2.10). Catalysed by UDP-N-acetylmuramoyl-tripeptide--D-alanyl-D-alanine ligase: P0092_07700.
- UDP-N-acetylmuramoyl-L-alanyl-D-glutamyl-6-carboxy-L-lysyl-D-alanyl-D-alanine <=> Undecaprenyl-diphospho-N-acetylmuramoyl-L-alanyl-D-glutamyl-meso-2,6-diaminopimeloyl-D-alanyl-D-alanine. UDP-N-acetylmuramoyl-L-alanyl-D-glutamyl-6-carboxy-L-lysyl-D-alanyl-D-alanine + di-trans,poly-cis-Undecaprenyl phosphate <=> UMP + Undecaprenyl-diphospho-N-acetylmuramoyl-L-alanyl-D-glutamyl-meso-2,6-diaminopimeloyl-D-alanyl-D-alanine (R05630, EC 2.7.8.13). Catalysed by phospho-N-acetylmuramoyl-pentapeptide-transferase: mraY (P0092_07705).
- Undecaprenyl-diphospho-N-acetylmuramoyl-L-alanyl-D-glutamyl-meso-2,6-diaminopimeloyl-D-alanyl-D-alanine <=> Undecaprenyl-diphospho-N-acetylmuramoyl-(N-acetylglucosamine)-L-alanyl-D-glutamyl-meso-2,6-diaminopimeloyl-D-alanyl-D-alanine. Undecaprenyl-diphospho-N-acetylmuramoyl-L-alanyl-D-glutamyl-meso-2,6-diaminopimeloyl-D-alanyl-D-alanine + UDP-N-acetyl-alpha-D-glucosamine <=> Undecaprenyl-diphospho-N-acetylmuramoyl-(N-acetylglucosamine)-L-alanyl-D-glutamyl-meso-2,6-diaminopimeloyl-D-alanyl-D-alanine + UDP (R05032, EC 2.4.1.227). Catalysed by UDP-N-acetylglucosamine--N-acetylmuramyl-(pentapeptide) pyrophosphoryl-undecaprenol N-acetylglucosamine transferase: murG (P0092_07715).
- UDP-glucose <=> D-Glucose 1-phosphate. UDP-glucose + H2O <=> UMP + D-Glucose 1-phosphate (R00287, EC 3.6.1.9). Catalysed by nucleoside triphosphate diphosphatase: mazG.
- Cellobiose <=> D-Glucose. Cellobiose + H2O <=> 2 D-Glucose (R00306, EC 3.2.1.21). Catalysed by beta-glucosidase: P0092_01105, P0092_04490, P0092_21510; beta-glucosidase: P0092_02145.
- Cellobiose <=> D-Glucose 1-phosphate. Cellobiose + Orthophosphate <=> D-Glucose 1-phosphate + D-Glucose (R00952, EC 2.4.1.20). Catalysed by cellobiose phosphorylase: P0092_14115.
- Cellulose <=> Cellodextrin. Cellulose + H2O <=> Cellulose + Cellodextrin (R11307, EC 3.2.1.4). Catalysed by endoglucanase: P0092_01345, P0092_03020, P0092_03465, P0092_07245, P0092_10455, P0092_10460, P0092_10470, P0092_10475, P0092_10485, P0092_10495, P0092_10555, P0092_10560, P0092_11445, P0092_11450, P0092_11755, P0092_15080, P0092_15785, P0092_17060.
- Cellodextrin <=> Cellobiose. Cellodextrin + (n-2) H2O <=> (n-2) D-Glucose + Cellobiose (R02887, EC 3.2.1.21). Catalysed by beta-glucosidase: P0092_01105, P0092_04490, P0092_21510; beta-glucosidase: P0092_02145.
- Cellodextrin <=> Cellobiose (R11308, EC 3.2.1.4). Catalysed by endoglucanase: P0092_01345, P0092_03020, P0092_03465, P0092_07245, P0092_10455, P0092_10460, P0092_10470, P0092_10475, P0092_10485, P0092_10495, P0092_10555, P0092_10560, P0092_11445, P0092_11450, P0092_11755, P0092_15080, P0092_15785, P0092_17060.
- beta-D-Glucoside <=> D-Glucose. beta-D-Glucoside + H2O <=> D-Glucose + ROH (R03527, EC 3.2.1.21). Catalysed by beta-glucosidase: P0092_01105, P0092_04490, P0092_21510; beta-glucosidase: P0092_02145.
- (Indol-3-yl)acetamide <=> Indole-3-acetate. (Indol-3-yl)acetamide + H2O <=> Indole-3-acetate + Ammonia (R03096, EC 3.5.1.4). Catalysed by amidase: P0092_18955.
- Phenylacetyl-CoA <=> Phenylacetic acid. Phenylacetyl-CoA + H2O <=> Phenylacetic acid + CoA (R09840, EC 3.1.2.-). Catalysed by acyl-CoA thioesterase: P0092_11875.
- Nicotinate D-ribonucleotide <=> Nicotinate. Nicotinate D-ribonucleotide + Diphosphate + ADP + Orthophosphate <=> Nicotinate + 5-Phospho-alpha-D-ribose 1-diphosphate + ATP + H2O + H+ (R01724, EC 6.3.4.21). Catalysed by nicotinate phosphoribosyltransferase: P0092_03035, P0092_20010.
- Nicotinate D-ribonucleotide <=> Deamino-NAD+. Deamino-NAD+ + H2O <=> AMP + Nicotinate D-ribonucleotide (R03004, EC 3.6.1.22, 3.6.1.9). Catalysed by NAD+ diphosphatase: nudC (P0092_19905); nucleoside triphosphate diphosphatase: mazG.
- Nicotinate D-ribonucleotide <=> Nicotinate D-ribonucleoside. Nicotinate D-ribonucleotide + H2O <=> Nicotinate D-ribonucleoside + Orthophosphate (R03346, EC 3.1.3.5). Catalysed by 5'-nucleotidase / UDP-sugar diphosphatase: P0092_04075, P0092_05335, P0092_16590.
- Nicotinate D-ribonucleoside <=> Nicotinate. Nicotinate D-ribonucleoside + Orthophosphate <=> Nicotinate + alpha-D-Ribose 1-phosphate + H+ (R02295, EC 2.4.2.1). Catalysed by purine-nucleoside phosphorylase: deoD.
- NAD+ <=> NADP+. ATP + NAD+ <=> ADP + NADP+ (R00104, EC 2.7.1.23). Catalysed by NAD+ kinase: P0092_12940.
- NAD+ <=> Nicotinamide. NAD+ + Histone N6-acetyl-L-lysine + H2O <=> Nicotinamide + Histone-L-lysine + O-Acetyl-ADP-ribose + H+ (R10633, EC 2.3.1.286). Catalysed by NAD-dependent protein deacetylase/lipoamidase: P0092_12710.
- NAD+ <=> Nicotinamide. NAD+ + Protein N6-acetyl-L-lysine + H2O <=> Nicotinamide + Protein lysine + O-Acetyl-ADP-ribose + H+ (R10634, EC 2.3.1.286). Catalysed by NAD-dependent protein deacetylase/lipoamidase: P0092_12710.
- dGDP <=> dGTP. dGTP + Pyruvate <=> dGDP + Phosphoenolpyruvate (R01858, EC 2.7.1.40). Catalysed by pyruvate kinase: pyk.
- dGDP <=> dGMP. ATP + dGMP <=> ADP + dGDP (R02090, EC 2.7.4.8). Catalysed by guanylate kinase: gmk.
- dCDP <=> dCMP. ATP + dCMP <=> ADP + dCDP (R01665, EC 2.7.4.25). Catalysed by CMP/dCMP kinase: cmk.
- 1,4-beta-D-Mannan <=> D-Mannose. 1,4-beta-D-Mannan + (n-1) H2O <=> n D-Mannose (R01332, EC 3.2.1.78). Catalysed by mannan endo-1,4-beta-mannosidase: P0092_02170, P0092_10550, P0092_10980.
- L-Alanine <=> D-Alanine (R00401, EC 5.1.1.1). Catalysed by alanine racemase: alr (P0092_19850).
- Formylmethanofuran <=> Formate. Formylmethanofuran + H2O <=> Formate + Methanofuran (R08060, EC 1.2.7.12). Catalysed by formylmethanofuran dehydrogenase subunit E: P0092_06060.
- L-Citrulline <=> L-Arginine. L-Arginine + H2O <=> L-Citrulline + Ammonia (R00552, EC 3.5.3.6). Catalysed by arginine deiminase: P0092_05005, arcA (P0092_21335).
- 4-Guanidinobutanamide <=> 4-Guanidinobutanoate. 4-Guanidinobutanamide + H2O <=> 4-Guanidinobutanoate + Ammonia (R03180, EC 3.5.1.4). Catalysed by amidase: P0092_18955.
- Indole <=> L-Tryptophan. L-Serine + Indole <=> L-Tryptophan + H2O (R00674, EC 4.2.1.20). Catalysed by tryptophan synthase alpha chain: trpA; tryptophan synthase beta chain: trpB; tryptophan synthase beta chain: P0092_04510.
- O-Phospho-L-serine <=> L-Cysteine. O-Phospho-L-serine + Hydrogen sulfide <=> L-Cysteine + Orthophosphate (R07274, EC 2.5.1.47). Catalysed by cysteine synthase: P0092_10350, cysK.
- Tryptamine <=> Indole-3-acetaldehyde. Tryptamine + H2O + Oxygen <=> Indole-3-acetaldehyde + Ammonia + Hydrogen peroxide (R02173, EC 1.4.3.4). Catalysed by monoamine oxidase: P0092_12315.
- Thymine <=> Thymidine. Thymidine + Orthophosphate <=> Thymine + 2-Deoxy-D-ribose 1-phosphate (R01570, EC 2.4.2.2). Catalysed by pyrimidine-nucleoside phosphorylase: P0092_12155.
- dTTP <=> dTMP. dTTP + H2O <=> dTMP + Diphosphate (R11323, EC 3.6.1.9, 3.6.1.-). Catalysed by nucleoside triphosphate diphosphatase: mazG; nucleoside triphosphate pyrophosphatase: P0092_03880.
- Thymidine <=> dTMP. dTMP + H2O <=> Thymidine + Orthophosphate (R01569, EC 3.1.3.5, 3.1.3.89). Catalysed by 5'-deoxynucleotidase: yfbR; 5'-nucleotidase / UDP-sugar diphosphatase: P0092_04075, P0092_05335, P0092_16590.
- Biotin <=> Biotinyl-5'-AMP. ATP + Biotin <=> Diphosphate + Biotinyl-5'-AMP (R01074, EC 6.3.4.15). Catalysed by BirA family transcriptional regulator, biotin operon repressor / biotin---[acetyl-CoA-carboxylase] ligase: P0092_00680.
- Biotinyl-5'-AMP <=> Holo-[carboxylase]. Biotinyl-5'-AMP + Apo-[carboxylase] <=> AMP + Holo-[carboxylase] (R05145, EC 6.3.4.15). Catalysed by BirA family transcriptional regulator, biotin operon repressor / biotin---[acetyl-CoA-carboxylase] ligase: P0092_00680.
- HCO3- <=> CO2. HCO3- + H+ <=> CO2 + H2O (R10092, EC 4.2.1.1). Catalysed by carbonic anhydrase: P0092_03040; carbonic anhydrase: P0092_08030.
- Starch <=> alpha-D-Glucose. Starch + H2O <=> D-Glucose + Starch (R01790, EC 3.2.1.3). Catalysed by glucoamylase: P0092_01940.
- S-Adenosyl-L-homocysteine <=> S-Inosyl-L-homocysteine. S-Adenosyl-L-homocysteine + H2O <=> S-Inosyl-L-homocysteine + Ammonia (R00193, EC 3.5.4.28). Catalysed by 5-methylthioadenosine/S-adenosylhomocysteine deaminase: P0092_14435.
- Tetrahydrobiopterin <=> 7,8-Dihydrobiopterin. Tetrahydrobiopterin + NADP+ <=> 7,8-Dihydrobiopterin + NADPH + H+ (R11765, EC 1.5.1.3). Catalysed by dihydrofolate reductase: P0092_05705.
- Naringenin <=> Naringenin 7-O-beta-D-glucoside. Naringenin 7-O-beta-D-glucoside + H2O <=> Naringenin + beta-D-Glucose (R13081, EC 3.2.1.21). Catalysed by beta-glucosidase: P0092_01105, P0092_04490, P0092_21510; beta-glucosidase: P0092_02145.
- Tyramine <=> 4-Hydroxyphenylacetaldehyde. Tyramine + H2O + Oxygen <=> 4-Hydroxyphenylacetaldehyde + Ammonia + Hydrogen peroxide (R02382, EC 1.4.3.4). Catalysed by monoamine oxidase: P0092_12315.
- (S)-4-Hydroxymandelonitrile <=> Dhurrin. Dhurrin + H2O <=> (S)-4-Hydroxymandelonitrile + beta-D-Glucose (R10035, EC 3.2.1.21). Catalysed by beta-glucosidase: P0092_01105, P0092_04490, P0092_21510; beta-glucosidase: P0092_02145.
- L-Ribulose 5-phosphate <=> L-Ribulose. ATP + L-Ribulose <=> ADP + L-Ribulose 5-phosphate (R02439, EC 2.7.1.16). Catalysed by L-ribulokinase: P0092_17435; ribulokinase: P0092_06360.
- Dopamine <=> 3,4-Dihydroxyphenylacetaldehyde. Dopamine + H2O + Oxygen <=> 3,4-Dihydroxyphenylacetaldehyde + Ammonia + Hydrogen peroxide (R04300, EC 1.4.3.4). Catalysed by monoamine oxidase: P0092_12315.
- 3-Methoxytyramine <=> 3-Methoxy-4-hydroxyphenylacetaldehyde. 3-Methoxytyramine + H2O + Oxygen <=> 3-Methoxy-4-hydroxyphenylacetaldehyde + Hydrogen peroxide + Ammonia (R04890, EC 1.4.3.4). Catalysed by monoamine oxidase: P0092_12315.
- Propanoate <=> Propanoyl-CoA. ATP + Propanoate + CoA <=> AMP + Diphosphate + Propanoyl-CoA (R00925, EC 6.2.1.1). Catalysed by acetyl-CoA synthetase: P0092_06985, P0092_07770.
- Propanoate <=> Propanoyl phosphate. ATP + Propanoate <=> ADP + Propanoyl phosphate (R01353, EC 2.7.2.1). Catalysed by acetate kinase: P0092_14255.
- D-Tagatose 6-phosphate <=> D-Tagatose 1,6-bisphosphate. D-Tagatose 6-phosphate + ATP <=> D-Tagatose 1,6-bisphosphate + ADP (R03236, EC 2.7.1.11). Catalysed by 6-phosphofructokinase 1: pfkA; ATP-dependent phosphofructokinase / diphosphate-dependent phosphofructokinase: P0092_15040.
- D-Tagatose 1,6-bisphosphate <=> D-Glyceraldehyde 3-phosphate. D-Tagatose 1,6-bisphosphate <=> Glycerone phosphate + D-Glyceraldehyde 3-phosphate (R01069, EC 4.1.2.40). Catalysed by D-tagatose-1,6-bisphosphate aldolase subunit GatZ/KbaZ: P0092_06370.
- D-Tagatose 6-phosphate <=> D-Tagatose 1,6-bisphosphate. CTP + D-Tagatose 6-phosphate <=> CDP + D-Tagatose 1,6-bisphosphate (R03237, EC 2.7.1.11). Catalysed by 6-phosphofructokinase 1: pfkA.
- D-Tagatose 6-phosphate <=> D-Tagatose 1,6-bisphosphate. UTP + D-Tagatose 6-phosphate <=> UDP + D-Tagatose 1,6-bisphosphate (R03238, EC 2.7.1.11). Catalysed by 6-phosphofructokinase 1: pfkA.
- D-Tagatose 6-phosphate <=> D-Tagatose 1,6-bisphosphate. ITP + D-Tagatose 6-phosphate <=> IDP + D-Tagatose 1,6-bisphosphate (R03239, EC 2.7.1.11). Catalysed by 6-phosphofructokinase 1: pfkA.
- myo-Inositol 4-phosphate <=> myo-Inositol. myo-Inositol 4-phosphate + H2O <=> myo-Inositol + Orthophosphate (R01186, EC 3.1.3.25). Catalysed by myo-inositol-1(or 4)-monophosphatase: P0092_04360.
- Glycerone <=> Glycerone phosphate. Phosphoenolpyruvate + Glycerone <=> Pyruvate + Glycerone phosphate (R01012, EC 2.7.1.121). Catalysed by phosphoenolpyruvate---glycerone phosphotransferase subunit DhaK: P0092_11335; phosphoenolpyruvate---glycerone phosphotransferase subunit DhaL: dhaL (P0092_11330).
- Glycerone <=> Glycerol. Glycerol + NAD+ <=> Glycerone + NADH + H+ (R01034, EC 1.1.1.6). Catalysed by glycerol dehydrogenase: P0092_15975.
